Glycerophospholipid metabolism in Clostridium botulinum F str. 230613 (part 2 of 2)
Subsystem of AGORA 1.03 Clostridium botulinum F str. 230613, a genome-scale metabolic model of Clostridium botulinum F str. 230613. It holds 189 reactions and 30 genes.

98. anteisoheptadecanoyl-Phosphatidylglycerophosphate phosphohydrolase
   H2O + Phosphatidylglycerophosphate (14-methyl-hexadecanoyl, anteiso-C17) => Phosphatidylglycerol (14-methyl-hexadecanoyl, anteiso-C17) + phosphate  (cytosol)
   Genes: g.3249.peg.3389

99. anteisoheptadecanoyl-CDPdiacylglycerol-serine O-phosphatidyltransferase
   CDP-1,2-dianteisoheptadecanoylglycerol (14-methyl-hexadecanoyl, anteiso-C17) + L-serine => CMP + H+ + Phosphatidylserine (14-methyl-hexadecanoyl, anteiso-C17)  (cytosol)
   Genes: g.3249.peg.1982

100. anteisoheptadecanoyl-phosphatidylserine decarboxylase
   H+ + Phosphatidylserine (14-methyl-hexadecanoyl, anteiso-C17) => CO2 + Phosphatidylethanolamine (14-methyl-hexadecanoyl, anteiso-C17)  (cytosol)
   Genes: g.3249.peg.995

101. anteisoheptadecanoyl-phosphatidic acid phosphatase
   H2O + 1,2-dianteisoheptadecanoyl-sn-glycerol 3-phosphate (14-methyl-hexadecanoyl, anteiso-C17) => 1,2-Dianteisoheptadecanoyl-sn-glycerol + phosphate  (cytosol)

102. anteisoheptadecanoyl-UDP-glucosyltransferase (monoglucosyl)
   1,2-Dianteisoheptadecanoyl-sn-glycerol + UDPglucose <=> H+ + Monoglucosyl-1,2 dianteisoheptadecanoylglycerol + UDP  (cytosol)
   Genes: g.3249.peg.807

103. anteisoheptadecanoyl-UDP-glucosyltransferase (diglucosyl)
   Monoglucosyl-1,2 dianteisoheptadecanoylglycerol + UDPglucose <=> Diglucosyl-1,2 dianteisoheptadecanoylglycerol + H+ + UDP  (cytosol)
   Genes: g.3249.peg.807

104. anteisoheptadecanoyl-Diacylglycerol kinase
   1,2-Dianteisoheptadecanoyl-sn-glycerol + ATP => ADP + H+ + 1,2-dianteisoheptadecanoyl-sn-glycerol 3-phosphate (14-methyl-hexadecanoyl, anteiso-C17)  (cytosol)
   Genes: g.3249.peg.2690

105. isotetradecanoyl-glycerol-3-phosphate O-acyltransferase
   Glycerol 3-phosphate + H+ + fa1coa,Iso-C14:0 CoA Isotetradecanoyl-CoA => 1-isotetradecanoyl-sn-glycerol 3-phosphate (12-methyl-tridecanoyl, iso-C14) + CoA  (cytosol)
   Genes: g.3249.peg.1488

106. isotetradecanoyl-1-acylglycerol-3-phosphate O-acyltransferase
   1-isotetradecanoyl-sn-glycerol 3-phosphate (12-methyl-tridecanoyl, iso-C14) + fa1coa,Iso-C14:0 CoA Isotetradecanoyl-CoA => CoA + H+ + 1,2-diisotetradecanoyl-sn-glycerol 3-phosphate (12-methyl-tridecanoyl, iso-C14)  (cytosol)
   Genes: g.3249.peg.1137 or g.3249.peg.3035

107. isotetradecanoyl-phosphatidate cytidylyltransferase
   CTP + H+ + 1,2-diisotetradecanoyl-sn-glycerol 3-phosphate (12-methyl-tridecanoyl, iso-C14) => CDP-1,2-diisotetradecanoylglycerol (12-methyl-tridecanoyl, iso-C14) + Diphosphate  (cytosol)
   Genes: g.3249.peg.1281

108. isotetradecanoyl-CDPdiacylglycerolsn-glycerol-3-phosphate 3-phosphatidyltransferase
   CDP-1,2-diisotetradecanoylglycerol (12-methyl-tridecanoyl, iso-C14) + Glycerol 3-phosphate => CMP + H+ + Phosphatidylglycerophosphate (12-methyltridecanoyl, iso-C14)  (cytosol)
   Genes: g.3249.peg.1348 or g.3249.peg.341

109. isotetradecanoyl-Phosphatidylglycerophosphate phosphohydrolase
   H2O + Phosphatidylglycerophosphate (12-methyltridecanoyl, iso-C14) => Phosphatidylglycerol (12-methyltridecanoyl, iso-C14) + phosphate  (cytosol)
   Genes: g.3249.peg.3389

110. isotetradecanoyl-CDPdiacylglycerol-serine O-phosphatidyltransferase
   CDP-1,2-diisotetradecanoylglycerol (12-methyl-tridecanoyl, iso-C14) + L-serine => CMP + H+ + Phosphatidylserine (12-methyl-tridecanoyl, iso-C14)  (cytosol)
   Genes: g.3249.peg.1982

111. isotetradecanoyl-phosphatidylserine decarboxylase
   H+ + Phosphatidylserine (12-methyl-tridecanoyl, iso-C14) => CO2 + Phosphatidylethanolamine (12-methyl-tridecanoyl, iso-C14)  (cytosol)
   Genes: g.3249.peg.995

112. isopentadecanoyl-glycerol-3-phosphate O-acyltransferase
   Glycerol 3-phosphate + H+ + fa3coa,Iso-C15:0 CoA Isopentadecanoyl-CoA => 1-isopentadecanoyl-sn-glycerol 3-phosphate (13-methyl-tetradecanoyl, iso-C15) + CoA  (cytosol)
   Genes: g.3249.peg.1488

113. isopentadecanoyl-1-acylglycerol-3-phosphate O-acyltransferase
   1-isopentadecanoyl-sn-glycerol 3-phosphate (13-methyl-tetradecanoyl, iso-C15) + fa3coa,Iso-C15:0 CoA Isopentadecanoyl-CoA => CoA + H+ + 1,2-diisopentadecanoyl-sn-glycerol 3-phosphate (13-methyl-tetradecanoyl, iso-C15)  (cytosol)
   Genes: g.3249.peg.1137 or g.3249.peg.3035

114. isopentadecanoyl-phosphatidate cytidylyltransferase
   CTP + H+ + 1,2-diisopentadecanoyl-sn-glycerol 3-phosphate (13-methyl-tetradecanoyl, iso-C15) => CDP-1,2-diisopentadecanoylglycerol (13-methyl-tetradecanoyl, iso-C15) + Diphosphate  (cytosol)
   Genes: g.3249.peg.1281

115. isopentadecanoyl-CDPdiacylglycerolsn-glycerol-3-phosphate 3-phosphatidyltransferase
   CDP-1,2-diisopentadecanoylglycerol (13-methyl-tetradecanoyl, iso-C15) + Glycerol 3-phosphate => CMP + H+ + Phosphatidylglycerophosphate (13-methyltetradecanoyl, iso-C15)  (cytosol)
   Genes: g.3249.peg.1348 or g.3249.peg.341

116. isopentadecanoyl-Phosphatidylglycerophosphate phosphohydrolase
   H2O + Phosphatidylglycerophosphate (13-methyltetradecanoyl, iso-C15) => Phosphatidylglycerol (13-methyltetradecanoyl, iso-C15) + phosphate  (cytosol)
   Genes: g.3249.peg.3389

117. isopentadecanoyl-CDPdiacylglycerol-serine O-phosphatidyltransferase
   CDP-1,2-diisopentadecanoylglycerol (13-methyl-tetradecanoyl, iso-C15) + L-serine => CMP + H+ + Phosphatidylserine (13-methyl-tetradecanoyl, iso-C15)  (cytosol)
   Genes: g.3249.peg.1982

118. isopentadecanoyl-phosphatidylserine decarboxylase
   H+ + Phosphatidylserine (13-methyl-tetradecanoyl, iso-C15) => CO2 + Phosphatidylethanolamine (13-methyl-tetradecanoyl, iso-C15)  (cytosol)
   Genes: g.3249.peg.995

119. isohexadecanoyl-glycerol-3-phosphate O-acyltransferase
   Glycerol 3-phosphate + H+ + fa6coa,Iso-C16:0 CoA Isohexadecanoyl-CoA => 1-isohexadecanoyl-sn-glycerol 3-phosphate (14-methyl-pentadecanoyl, iso-C16) + CoA  (cytosol)
   Genes: g.3249.peg.1488

120. isohexadecanoyl-1-acylglycerol-3-phosphate O-acyltransferase
   1-isohexadecanoyl-sn-glycerol 3-phosphate (14-methyl-pentadecanoyl, iso-C16) + fa6coa,Iso-C16:0 CoA Isohexadecanoyl-CoA => CoA + H+ + 1,2-diisohexadecanoyl-sn-glycerol 3-phosphate (14-methyl-pentadecanoyl, iso-C16)  (cytosol)
   Genes: g.3249.peg.1137 or g.3249.peg.3035

121. isohexadecanoyl-phosphatidate cytidylyltransferase
   CTP + H+ + 1,2-diisohexadecanoyl-sn-glycerol 3-phosphate (14-methyl-pentadecanoyl, iso-C16) => CDP-1,2-diisohexadecanoylglycerol (14-methyl-pentadecanoyl, iso-C16) + Diphosphate  (cytosol)
   Genes: g.3249.peg.1281

122. isohexadecanoyl-CDPdiacylglycerolsn-glycerol-3-phosphate 3-phosphatidyltransferase
   CDP-1,2-diisohexadecanoylglycerol (14-methyl-pentadecanoyl, iso-C16) + Glycerol 3-phosphate => CMP + H+ + Phosphatidylglycerophosphate (14-methylpentadecanoyl, iso-C16)  (cytosol)
   Genes: g.3249.peg.341 or g.3249.peg.1348

123. isohexadecanoyl-Phosphatidylglycerophosphate phosphohydrolase
   H2O + Phosphatidylglycerophosphate (14-methylpentadecanoyl, iso-C16) => Phosphatidylglycerol (14-methylpentadecanoyl, iso-C16) + phosphate  (cytosol)
   Genes: g.3249.peg.3389

124. isohexadecanoyl-CDPdiacylglycerol-serine O-phosphatidyltransferase
   CDP-1,2-diisohexadecanoylglycerol (14-methyl-pentadecanoyl, iso-C16) + L-serine => CMP + H+ + Phosphatidylserine (14-methyl-pentadecanoyl, iso-C16)  (cytosol)
   Genes: g.3249.peg.1982

125. isohexadecanoyl-phosphatidylserine decarboxylase
   H+ + Phosphatidylserine (14-methyl-pentadecanoyl, iso-C16) => CO2 + Phosphatidylethanolamine (14-methyl-pentadecanoyl, iso-C16)  (cytosol)
   Genes: g.3249.peg.995

126. isoheptadecanoyl-glycerol-3-phosphate O-acyltransferase
   Glycerol 3-phosphate + fa11coa, Iso-C17:0 CoA Isoheptadecanoyl-CoA => 1-isoheptadecanoyl-sn-glycerol 3-phosphate (15-methyl-hexadecanoyl, iso-C17) + CoA  (cytosol)
   Genes: g.3249.peg.1488

127. isoheptadecanoyl-1-acylglycerol-3-phosphate O-acyltransferase
   1-isoheptadecanoyl-sn-glycerol 3-phosphate (15-methyl-hexadecanoyl, iso-C17) + fa11coa, Iso-C17:0 CoA Isoheptadecanoyl-CoA => CoA + 1,2-diisoheptadecanoyl-sn-glycerol 3-phosphate (15-methyl-hexadecanoyl, iso-C17)  (cytosol)
   Genes: g.3249.peg.3035 or g.3249.peg.1137

128. isoheptadecanoyl-phosphatidate cytidylyltransferase
   CTP + H+ + 1,2-diisoheptadecanoyl-sn-glycerol 3-phosphate (15-methyl-hexadecanoyl, iso-C17) => CDP-1,2-diisoheptadecanoylglycerol (15-methyl-hexadecanoyl, iso-C17) + Diphosphate  (cytosol)
   Genes: g.3249.peg.1281

129. isoheptadecanoyl-CDPdiacylglycerolsn-glycerol-3-phosphate 3-phosphatidyltransferase
   CDP-1,2-diisoheptadecanoylglycerol (15-methyl-hexadecanoyl, iso-C17) + Glycerol 3-phosphate => CMP + H+ + Phosphatidylglycerophosphate (15-methyl-hexadecanoyl, iso-C17)  (cytosol)
   Genes: g.3249.peg.1348 or g.3249.peg.341

130. isoheptadecanoyl-Phosphatidylglycerophosphate phosphohydrolase
   H2O + Phosphatidylglycerophosphate (15-methyl-hexadecanoyl, iso-C17) => Phosphatidylglycerol (15-methyl-hexadecanoyl, iso-C17) + phosphate  (cytosol)
   Genes: g.3249.peg.3389

131. isoheptadecanoyl-CDPdiacylglycerol-serine O-phosphatidyltransferase
   CDP-1,2-diisoheptadecanoylglycerol (15-methyl-hexadecanoyl, iso-C17) + L-serine => CMP + H+ + Phosphatidylserine (15-methyl-hexadecanoyl, iso-C17)  (cytosol)
   Genes: g.3249.peg.1982

132. isoheptadecanoyl-phosphatidylserine decarboxylase
   H+ + Phosphatidylserine (15-methyl-hexadecanoyl, iso-C17) => CO2 + Phosphatidylethanolamine (15-methyl-hexadecanoyl, iso-C17)  (cytosol)
   Genes: g.3249.peg.995

133. isoheptadecanoyl-phosphatidic acid phosphatase
   H2O + 1,2-diisoheptadecanoyl-sn-glycerol 3-phosphate (15-methyl-hexadecanoyl, iso-C17) => 1,2-Diisoheptadecanoyl-sn-glycerol + phosphate  (cytosol)

134. isoheptadecanoyl-Diacylglycerol kinase
   1,2-Diisoheptadecanoyl-sn-glycerol + ATP => ADP + H+ + 1,2-diisoheptadecanoyl-sn-glycerol 3-phosphate (15-methyl-hexadecanoyl, iso-C17)  (cytosol)
   Genes: g.3249.peg.2690

135. glycerol-3-phosphate cytidylyltransferase, EC 2.7.7.39
   CTP + Glycerol 3-phosphate + H+ => CDPglycerol + Diphosphate  (cytosol)
   Genes: unknown gene

136. Phosphatidylserine syntase (n-C14:0)
   CDP-1,2-ditetradecanoylglycerol + L-serine => CMP + H+ + phosphatidylserine (ditetradecanoyl, n-C14:0)  (cytosol)
   Genes: g.3249.peg.1982

137. Phosphatidylserine decarboxylase (n-C14:0)
   H+ + phosphatidylserine (ditetradecanoyl, n-C14:0) => CO2 + phosphatidylethanolamine (ditetradecanoyl, n-C14:0)  (cytosol)
   Genes: g.3249.peg.995

138. anteisopentadecanoyl-UDP-glucosyltransferase (monoglucosyl)
   1,2-Dianteisopentadecanoyl-sn-glycerol + UDPglucose <=> H+ + Monoglucosyl-1,2 dianteisopentadecanoylglycerol + UDP  (cytosol)
   Genes: g.3249.peg.807

139. anteisopentadecanoyl-UDP-glucosyltransferase (diglucosyl)
   Monoglucosyl-1,2 dianteisopentadecanoylglycerol + UDPglucose <=> Diglucosyl-1,2 dianteisopentadecanoylglycerol + H+ + UDP  (cytosol)
   Genes: g.3249.peg.807

140. apolipoprotein N acyl transferase
   Acetyl-CoA + H2O + 2,3,4,5-Tetrahydrodipicolinate <=> N Acetyl L 2 amino 6 oxopimelate + CoA  (cytosol)
   Genes: g.3249.peg.2337

141. diacylglycerol kinase (n-C12:0)
   1,2-Diacyl-sn-glycerol (didodecanoyl, n-C12:0) + ATP => ADP + H+ + 1,2-didodecanoyl-sn-glycerol 3-phosphate  (cytosol)
   Genes: g.3249.peg.2690

142. diacylglycerol kinase (n-C14:0)
   1,2-Diacyl-sn-glycerol (ditetradecanoyl, n-C14:0) + ATP => ADP + H+ + 1,2-ditetradecanoyl-sn-glycerol 3-phosphate  (cytosol)
   Genes: g.3249.peg.2690

143. diacylglycerol kinase (n-C14:1)
   1,2-Diacyl-sn-glycerol (ditetradec-7-enoyl, n-C14:1) + ATP => ADP + H+ + 1,2-ditetradec-7-enoyl-sn-glycerol 3-phosphate  (cytosol)
   Genes: g.3249.peg.2690

144. diacylglycerol kinase (n-C16:0), EC 2.7.1.107
   1,2-Diacyl-sn-glycerol (dihexadecanoyl, n-C16:0) + ATP => ADP + H+ + 1,2-dihexadecanoyl-sn-glycerol 3-phosphate  (cytosol)
   Genes: g.3249.peg.2690

145. diacylglycerol kinase (n-C16:1)
   1,2-Diacyl-sn-glycerol (dihexadec-9-enoyl, n-C16:1) + ATP => ADP + H+ + 1,2-dihexadec-9-enoyl-sn-glycerol 3-phosphate  (cytosol)
   Genes: g.3249.peg.2690

146. diacylglycerol kinase (n-C18:1)
   1,2-Diacyl-sn-glycerol (dioctadec-11-enoyl, n-C18:1) + ATP => ADP + H+ + 1,2-dioctadec-11-enoyl-sn-glycerol 3-phosphate  (cytosol)
   Genes: g.3249.peg.2690

147. Glycerophosphodiester Phosphodiesterase (Glycerophosphocholine), EC 3.1.4.2, 3.1.4.46
   sn-Glycero-3-phosphocholine + H2O => Choline + Glycerol 3-phosphate + H+  (cytosol)
   Genes: g.3249.peg.2905 or g.3249.peg.183 or g.3249.peg.2233

148. anteisopentadecanoyl-Diacylglycerol kinase
   1,2-Dianteisopentadecanoyl-sn-glycerol + ATP => ADP + H+ + 1,2-dianteisopentadecanoyl-sn-glycerol 3-phosphate (12-methyl-tetradecanoyl, anteiso-C15)  (cytosol)
   Genes: g.3249.peg.2690

149. isohexadecanoyl-Diacylglycerol kinase
   1,2-Diisohexadecanoyl-sn-glycerol + ATP => ADP + H+ + 1,2-diisohexadecanoyl-sn-glycerol 3-phosphate (14-methyl-pentadecanoyl, iso-C16)  (cytosol)
   Genes: g.3249.peg.2690

150. isopentadecanoyl-Diacylglycerol kinase
   1,2-Diisopentadecanoyl-sn-glycerol + ATP => ADP + H+ + 1,2-diisopentadecanoyl-sn-glycerol 3-phosphate (13-methyl-tetradecanoyl, iso-C15)  (cytosol)
   Genes: g.3249.peg.2690

151. isotetradecanoyl-Diacylglycerol kinase
   1,2-Diisotetradecanoyl-sn-glycerol + ATP => ADP + H+ + 1,2-diisotetradecanoyl-sn-glycerol 3-phosphate (12-methyl-tridecanoyl, iso-C14)  (cytosol)
   Genes: g.3249.peg.2690

152. Lysophospholipase L1 (2-acylglycerophosphoethanolamine, n-C12:0)
   1-Acyl-sn-glycero-3-phosphoethanolamine (n-C12:0) + H2O => laurate + sn-Glycero-3-phosphoethanolamine + H+  (cytosol)
   Genes: g.3249.peg.3789

153. Glycerophosphodiester phosphodiesterase (Glycerophosphoethanolamine), EC 3.1.4.2, 3.1.4.46
   sn-Glycero-3-phosphoethanolamine + H2O => Ethanolamine + Glycerol 3-phosphate + H+  (cytosol)
   Genes: g.3249.peg.183 or g.3249.peg.2233 or g.3249.peg.2905

154. Lysophospholipase L1 (2-acylglycerophosphoethanolamine, n-C14:0)
   1-Acyl-sn-glycero-3-phosphoethanolamine (n-C14:0) + H2O => sn-Glycero-3-phosphoethanolamine + H+ + tetradecanoate (n-C14:0)  (cytosol)
   Genes: g.3249.peg.3789

155. Lysophospholipase L1 (2-acylglycerophosphoethanolamine, n-C14:1)
   1-Acyl-sn-glycero-3-phosphoethanolamine (n-C14:1) + H2O => sn-Glycero-3-phosphoethanolamine + H+ + tetradecenoate (n-C14:1)  (cytosol)
   Genes: g.3249.peg.3789

156. Lysophospholipase L1 (2-acylglycerophosphoethanolamine, n-C16:0)
   1-Acyl-sn-glycero-3-phosphoethanolamine (n-C16:0) + H2O => sn-Glycero-3-phosphoethanolamine + H+ + Hexadecanoate (n-C16:0)  (cytosol)
   Genes: g.3249.peg.3789

157. Lysophospholipase L1 (2-acylglycerophosphoethanolamine, n-C16:1)
   1-Acyl-sn-glycero-3-phosphoethanolamine (n-C16:1) + H2O => sn-Glycero-3-phosphoethanolamine + H+ + Hexadecenoate (n-C16:1)  (cytosol)
   Genes: g.3249.peg.3789

158. Lysophospholipase L1 (2-acylglycerophosphoethanolamine, n-C18:0)
   1-Acyl-sn-glycero-3-phosphoethanolamine (n-C18:0) + H2O => sn-Glycero-3-phosphoethanolamine + H+ + octadecanoate (n-C18:0)  (cytosol)
   Genes: g.3249.peg.3789

159. Lysophospholipase L1 (2-acylglycerophosphoethanolamine, n-C18:1)
   1-Acyl-sn-glycero-3-phosphoethanolamine (n-C18:1) + H2O => sn-Glycero-3-phosphoethanolamine + H+ + octadecenoate (n-C18:1)  (cytosol)
   Genes: g.3249.peg.3789

160. Lysophospholipase L1 (2-acylglycerophosphoglycerol, n-C12:0)
   1-Acyl-sn-glycero-3-phosphoglycerol (n-C12:0) + H2O => laurate + Glycerophosphoglycerol + H+  (cytosol)
   Genes: g.3249.peg.3789

161. Glycerophosphodiester phosphodiesterase (Glycerophosphoglycerol), EC 3.1.4.46
   Glycerophosphoglycerol + H2O => Glycerol 3-phosphate + Glycerol + H+  (cytosol)
   Genes: g.3249.peg.2233 or g.3249.peg.183 or g.3249.peg.2905

162. Lysophospholipase L1 (2-acylglycerophosphoglycerol, n-C14:0)
   1-Acyl-sn-glycero-3-phosphoglycerol (n-C14:0) + H2O => Glycerophosphoglycerol + H+ + tetradecanoate (n-C14:0)  (cytosol)
   Genes: g.3249.peg.3789

163. Lysophospholipase L1 (2-acylglycerophosphoglycerol, n-C14:1)
   1-Acyl-sn-glycero-3-phosphoglycerol (n-C14:1) + H2O => Glycerophosphoglycerol + H+ + tetradecenoate (n-C14:1)  (cytosol)
   Genes: g.3249.peg.3789

164. Lysophospholipase L1 (2-acylglycerophosphoglycerol, n-C16:0)
   1-Acyl-sn-glycero-3-phosphoglycerol (n-C16:0) + H2O => Glycerophosphoglycerol + H+ + Hexadecanoate (n-C16:0)  (cytosol)
   Genes: g.3249.peg.3789

165. Lysophospholipase L1 (2-acylglycerophosphoglycerol, n-C16:1)
   1-Acyl-sn-glycero-3-phosphoglycerol (n-C16:1) + H2O => Glycerophosphoglycerol + H+ + Hexadecenoate (n-C16:1)  (cytosol)
   Genes: g.3249.peg.3789

166. Lysophospholipase L1 (2-acylglycerophosphoglycerol, n-C18:0)
   1-Acyl-sn-glycero-3-phosphoglycerol (n-C18:0) + H2O => Glycerophosphoglycerol + H+ + octadecanoate (n-C18:0)  (cytosol)
   Genes: g.3249.peg.3789

167. Lysophospholipase L1 (2-acylglycerophosphoglycerol, n-C18:1)
   1-Acyl-sn-glycero-3-phosphoglycerol (n-C18:1) + H2O => Glycerophosphoglycerol + H+ + octadecenoate (n-C18:1)  (cytosol)
   Genes: g.3249.peg.3789

168. Lysophospholipase L2 (2-acylglycerophosphotidate, n-C12:0), EC 3.1.1.5
   2-dodecanoyl-sn-glycerol 3-phosphate + H2O => laurate + Glycerol 3-phosphate + 2 H+  (cytosol)
   Genes: g.3249.peg.3789

169. Lysophospholipase L2 (2-acylglycerophosphotidate, n-C14:0), EC 3.1.1.5
   2-tetradecanoyl-sn-glycerol 3-phosphate + H2O => Glycerol 3-phosphate + 2 H+ + tetradecanoate (n-C14:0)  (cytosol)
   Genes: g.3249.peg.3789

170. Lysophospholipase L2 (2-acylglycerophosphotidate, n-C14:1), EC 3.1.1.5
   2-tetradec-7-enoyl-sn-glycerol 3-phosphate + H2O => Glycerol 3-phosphate + 2 H+ + tetradecenoate (n-C14:1)  (cytosol)
   Genes: g.3249.peg.3789

171. Lysophospholipase L2 (2-acylglycerophosphotidate, n-C16:0), EC 3.1.1.5
   2-hexadecanoyl-sn-glycerol 3-phosphate + H2O => Glycerol 3-phosphate + 2 H+ + Hexadecanoate (n-C16:0)  (cytosol)
   Genes: g.3249.peg.3789

172. Lysophospholipase L2 (2-acylglycerophosphotidate, n-C16:1)
   2-hexadec-9-enoyl-sn-glycerol 3-phosphate + H2O => Glycerol 3-phosphate + 2 H+ + Hexadecenoate (n-C16:1)  (cytosol)
   Genes: g.3249.peg.3789

173. Lysophospholipase L2 (2-acylglycerophosphotidate, n-C18:0), EC 3.1.1.5
   2-octadecanoyl-sn-glycerol 3-phosphate + H2O => Glycerol 3-phosphate + 2 H+ + octadecanoate (n-C18:0)  (cytosol)
   Genes: g.3249.peg.3789

174. Lysophospholipase L2 (2-acylglycerophosphotidate, n-C18:1)
   2-octadec-11-enoyl-sn-glycerol 3-phosphate + H2O => Glycerol 3-phosphate + 2 H+ + octadecenoate (n-C18:1)  (cytosol)
   Genes: g.3249.peg.3789

175. Lysophospholipase L2 (2-acylglycerophosphoethanolamine, n-C12:0)
   2-Acyl-sn-glycero-3-phosphoethanolamine (n-C12:0) + H2O => laurate + sn-Glycero-3-phosphoethanolamine + H+  (cytosol)
   Genes: g.3249.peg.3789

176. Lysophospholipase L2 (2-acylglycerophosphoethanolamine, n-C14:0)
   2-Acyl-sn-glycero-3-phosphoethanolamine (n-C14:0) + H2O => sn-Glycero-3-phosphoethanolamine + H+ + tetradecanoate (n-C14:0)  (cytosol)
   Genes: g.3249.peg.3789

177. Lysophospholipase L2 (2-acylglycerophosphoethanolamine, n-C14:1)
   2-Acyl-sn-glycero-3-phosphoethanolamine (n-C14:1) + H2O => sn-Glycero-3-phosphoethanolamine + H+ + tetradecenoate (n-C14:1)  (cytosol)
   Genes: g.3249.peg.3789

178. Lysophospholipase L2 (2-acylglycerophosphoethanolamine, n-C16:0), EC 3.1.1.5
   2-Acyl-sn-glycero-3-phosphoethanolamine (n-C16:0) + H2O => sn-Glycero-3-phosphoethanolamine + H+ + Hexadecanoate (n-C16:0)  (cytosol)
   Genes: g.3249.peg.3789

179. Lysophospholipase L2 (2-acylglycerophosphoethanolamine, n-C16:1)
   2-Acyl-sn-glycero-3-phosphoethanolamine (n-C16:1) + H2O => sn-Glycero-3-phosphoethanolamine + H+ + Hexadecenoate (n-C16:1)  (cytosol)
   Genes: g.3249.peg.3789

180. Lysophospholipase L2 (2-acylglycerophosphoethanolamine, n-C18:0), EC 3.1.1.5
   2-Acyl-sn-glycero-3-phosphoethanolamine (n-C18:0) + H2O => sn-Glycero-3-phosphoethanolamine + H+ + octadecanoate (n-C18:0)  (cytosol)
   Genes: g.3249.peg.3789

181. Lysophospholipase L2 (2-acylglycerophosphoethanolamine, n-C18:1)
   2-Acyl-sn-glycero-3-phosphoethanolamine (n-C18:1) + H2O => sn-Glycero-3-phosphoethanolamine + H+ + octadecenoate (n-C18:1)  (cytosol)
   Genes: g.3249.peg.3789

182. Lysophospholipase L2 (2-acylglycerophosphoglycerol, n-C12:0)
   2-Acyl-sn-glycero-3-phosphoglycerol (n-C12:0) + H2O => laurate + Glycerophosphoglycerol + H+  (cytosol)
   Genes: g.3249.peg.3789

183. Lysophospholipase L2 (2-acylglycerophosphoglycerol, n-C14:0)
   2-Acyl-sn-glycero-3-phosphoglycerol (n-C14:0) + H2O => Glycerophosphoglycerol + H+ + tetradecanoate (n-C14:0)  (cytosol)
   Genes: g.3249.peg.3789

184. Lysophospholipase L2 (2-acylglycerophosphoglycerol, n-C14:1)
   2-Acyl-sn-glycero-3-phosphoglycerol (n-C14:1) + H2O => Glycerophosphoglycerol + H+ + tetradecenoate (n-C14:1)  (cytosol)
   Genes: g.3249.peg.3789

185. Lysophospholipase L2 (2-acylglycerophosphoglycerol, n-C16:0)
   2-Acyl-sn-glycero-3-phosphoglycerol (n-C16:0) + H2O => Glycerophosphoglycerol + H+ + Hexadecanoate (n-C16:0)  (cytosol)
   Genes: g.3249.peg.3789

186. Lysophospholipase L2 (2-acylglycerophosphoglycerol, n-C16:1)
   2-Acyl-sn-glycero-3-phosphoglycerol (n-C16:1) + H2O => Glycerophosphoglycerol + H+ + Hexadecenoate (n-C16:1)  (cytosol)
   Genes: g.3249.peg.3789

187. Lysophospholipase L2 (2-acylglycerophosphoglycerol, n-C18:0)
   2-Acyl-sn-glycero-3-phosphoglycerol (n-C18:0) + H2O => Glycerophosphoglycerol + H+ + octadecanoate (n-C18:0)  (cytosol)
   Genes: g.3249.peg.3789

188. Lysophospholipase L2 (2-acylglycerophosphoglycerol, n-C18:1)
   2-Acyl-sn-glycero-3-phosphoglycerol (n-C18:1) + H2O => Glycerophosphoglycerol + H+ + octadecenoate (n-C18:1)  (cytosol)
   Genes: g.3249.peg.3789

189. Phosphoethanolamine Cytidyltransferase, EC 2.7.7.14
   CTP + O-phosphonatoethanaminium(1-) + H+ => CDP-ethanolamine(1-) + Diphosphate  (cytosol)
   Genes: g.3249.peg.2461 or g.3249.peg.2589